E. coli iJR904 (bioasp/meneco-pp): Methionine Metabolism
Organism: an organism or community that the file does not name
13 reactions.
The model file names no subsystems; reactions are grouped by the subsystem or pathway that their identifiers have in BiGG, VMH, KEGG or MetaCyc, so a group may be only a fragment of its pathway.

- cyst-L + H2O → Pyruvate + hcys-L + Ammonium in the cytosol. Cystathionine b-lyase (EC 4.4.1.8), no gene assigned.
- S-Adenosyl-L-methionine + hcys-L → H+ + met-L + S-Adenosyl-L-homocysteine in the cytosol. Homocysteine S-methyltransferase (EC 2.1.1, 2.1.1.10), no gene assigned.
- S-Adenosyl-L-homocysteine + H2O → S-Ribosyl-L-homocysteine + Adenine in the cytosol. S-adenosylhomocysteine nucleosidase (EC 3.2.2.9), no gene assigned.
- ATP C10H12N5O13P3 + H2O + met-L → Diphosphate + Phosphate + S-Adenosyl-L-methionine in the cytosol. Methionine adenosyltransferase (EC 2.5.1.6), no gene assigned.
- Hydrogen peroxide + met-L → metsox-S-L + H2O in the cytosol. Methionine oxidation (spontaneous), no gene assigned.
- metsox-S-L + Reduced thioredoxin → H2O + Oxidized thioredoxin + met-L in the cytosol. L-methionine-S-oxide reductase (EC 1.8.4.13, 1.8.4.14), no gene assigned.
- Hydrogen peroxide + met-L → metsox-R-L + H2O in the cytosol. Methionine oxidation 2 (spontaneous), no gene assigned.
- metsox-R-L + Reduced thioredoxin → H2O + Oxidized thioredoxin + met-L in the cytosol. L-methionine-R-sulfoxide reductase (EC 1.8.4.14), no gene assigned.
- hcys-L + S-Methyl-L-methionine → H+ + 2 met-L in the cytosol. Homocysteine Methyltransferase (EC 2.1.1.10), no gene assigned.
- 5-Methyltetrahydrofolate + hcys-L → H+ + 5,6,7,8-Tetrahydrofolate + met-L in the cytosol. Methionine synthase (EC 2.1.1.13), no gene assigned.
- 4,5-dihydroxy-2,3-pentanedione → (2R,4S)-2-methyl-2,4-dihydroxydihydrofuran-3-one in the cytosol. 4,5-dihydroxy-2,3-pentanedione cyclization (spontaneous), no gene assigned.
- H2O + (2R,4S)-2-methyl-2,4-dihydroxydihydrofuran-3-one → (2R,4S)-2-methyl-2,3,3,4-tetrahydroxytetrahydrofuran in the cytosol. (2R,4S)-2-methyl-2,3,3,4-tetrahydroxytetrahydrofuran synthesis (spontaneous), no gene assigned.
- hom-L + Succinyl-CoA → O-Succinyl-L-homoserine + CoA in the cytosol. Homoserine O-succinyltransferase (EC 2.3.1.46), no gene assigned.